One subsystem of Generic genome-scale metabolic model of Homo sapiens (vttresearch/Comp2GPR), a genome-scale metabolic model of Homo sapiens: 599 reactions and 106 genes (part 1 of 4).
The model file names no subsystems; reactions are grouped by the subsystem or pathway that their identifiers have in BiGG, VMH, KEGG or MetaCyc, so a group may be only a fragment of its pathway.

reaction | equation | compartment | EC | gene rule | PMID
Tridecanoyl-CoA hydrolase | H2O + tridecanoyl-CoA -> CoA + H+ + tridecylic acid | cytosol | 3.1.2.2 | ACOT1 or ACOT7 or BAAT or ACOT13 | -
5-tetradecenoyl-CoA hydrolase | 5-tetradecenoyl-CoA + H2O -> CoA + H+ + physeteric acid | cytosol | 3.1.2.2 | ACOT1 or ACOT7 or BAAT or THEM4 | -
Heptadecanoyl-CoA hydrolase | H2O + heptadecanoyl-CoA -> CoA + H+ + margaric acid | cytosol | 3.1.2.2 | ACOT1 or ACOT7 or BAAT or ACOT13 or THEM4 | -
(7Z)-octadecenoyl-CoA hydrolase | (7Z)-octadecenoyl-CoA + H2O -> (7Z)-octadecenoic acid + CoA + H+ | cytosol | 3.1.2.2 | ACOT1 or ACOT7 or BAAT or ACOT13 or THEM4 | -
(6Z,9Z)-octadecadienoyl-CoA hydrolase | (6Z,9Z)-octadecadienoyl-CoA + H2O -> (6Z,9Z)-octadecadienoic acid + CoA + H+ | cytosol | 3.1.2.2 | ACOT1 or ACOT7 or BAAT or ACOT13 or THEM4 | -
Nonadecanoyl-CoA hydrolase | H2O + nonadecanoyl-CoA -> CoA + H+ + nonadecylic acid | cytosol | 3.1.2.2 | ACOT1 or BAAT or ACOT6 | -
(13Z)-eicosenoyl-CoA hydrolase | (13Z)-eicosenoyl-CoA + H2O -> (13Z)-eicosenoic acid + CoA + H+ | cytosol | 3.1.2.2 | ACOT1 or BAAT or ACOT6 | -
Heneicosanoyl-CoA hydrolase | H2O + heneicosanoyl-CoA -> CoA + H+ + heneicosanoic acid | cytosol | 3.1.2.2 | BAAT or ACOT6 | -
long-chain-fatty-acid-CoA ligase (behenic acid) | ATP + behenic acid + CoA -> AMP + docosanoyl-CoA + PPi | cytosol | 6.2.1.3 | ACSL4 or ACSBG1 or ACSL3 or ACSBG2 or SLC27A2 or ACSL1 or ACSL6 or ACSL5 | -
(11Z)-docosenoyl-CoA hydrolase | (11Z)-docosenoyl-CoA + H2O -> cis-cetoleic acid + CoA + H+ | cytosol | 3.1.2.2 | BAAT or THEM4 | -
Tricosanoyl-CoA hydrolase | H2O + tricosanoyl-CoA -> CoA + H+ + tricosanoic acid | cytosol | 3.1.2.2 | BAAT or ACOT6 | -
Hexacosenoyl-CoA hydrolase | H2O + hexacosenoyl-CoA -> CoA + H+ + ximenic acid | cytosol | 3.1.2.2 | BAAT or ACOT6 | -
(6Z,9Z,12Z,15Z)-octadecatetraenoyl-CoA hydrolase | (6Z,9Z,12Z,15Z)-octadecatetraenoyl-CoA + H2O -> CoA + H+ + stearidonic acid | cytosol | 3.1.2.2 | ACOT1 or ACOT7 or BAAT or THEM4 | -
(7Z,10Z,13Z,16Z,19Z)-docosapentaenoyl-CoA hydrolase | (7Z,10Z,13Z,16Z,19Z)-docosapentaenoyl-CoA + H2O -> CoA + DPA + H+ | cytosol | 3.1.2.2 | BAAT or ACOT6 | -
(9Z,12Z,15Z,18Z,21Z)-tetracosapentaenoyl-CoA hydrolase | (9Z,12Z,15Z,18Z,21Z)-tetracosapentaenoyl-CoA + H2O -> (9Z,12Z,15Z,18Z,21Z)-TPA + CoA + H+ | cytosol | 3.1.2.2 | BAAT or ACOT6 | -
(11Z,14Z,17Z)-eicosatrienoyl-CoA hydrolase | (11Z,14Z,17Z)-eicosatrienoyl-CoA + H2O -> (11Z,14Z,17Z)-eicosatrienoic acid + CoA + H+ | cytosol | 3.1.2.2 | ACOT1 or ACOT7 or BAAT | -
13,16,19-docosatrienoyl-CoA hydrolase | 13,16,19-docosatrienoyl-CoA + H2O -> 13,16,19-docosatrienoic acid + CoA + H+ | cytosol | 3.1.2.2 | BAAT or ACOT6 | -
Gamma-linolenoyl-CoA hydrolase | gamma-linolenoyl-CoA + H2O -> CoA + gamma-linolenate + H+ | cytosol | 3.1.2.2 | ACOT1 or ACOT7 or BAAT or ACOT13 or THEM4 | -
Arachidonyl-CoA hydrolase | arachidonyl-CoA + H2O -> arachidonate + CoA + H+ | cytosol | 3.1.2.2 | ACOT1 or ACOT7 or BAAT or ACOT13 or THEM4 | -
(4Z,7Z,10Z,13Z,16Z)-docosapentaenoyl-CoA hydrolase | (4Z,7Z,10Z,13Z,16Z)-docosapentaenoyl-CoA + H2O -> (4Z,7Z,10Z,13Z,16Z)-DPA + CoA + H+ | cytosol | 3.1.2.2 | BAAT or THEM4 | -
(11Z,14Z)-eicosadienoyl-CoA hydrolase | (11Z,14Z)-eicosadienoyl-CoA + H2O -> (11Z,14Z)-eicosadienoic acid + CoA + H+ | cytosol | 3.1.2.2 | ACOT1 or BAAT or ACOT6 | -
(13Z,16Z)-docosadienoyl-CoA hydrolase | (13Z,16Z)-docosadienoyl-CoA + H2O -> (13Z,16Z)-docosadienoic acid + CoA + H+ | cytosol | 3.1.2.2 | BAAT or ACOT6 | -
Beta Oxidation of Long Chain Fatty Acid | CoA + H2O + NAD+ + 4,8-dimethylnonanoyl-CoA -> acetyl-CoA + 3 H+ + NADH + 2,6-dimethylheptanoyl-CoA | mitochondria | 1.3.8.7 | ACADM | 9819701
acetyl-CoA C-acyltransferase | CoA + 3-oxo-cis-8-tetradecenoyl-CoA <-> acetyl-CoA + cis-6-dodecenoyl-CoA | mitochondria | 2.3.1.16 | HADHA or HADHB or ACAA2 | 10407780, 7775433
acetyl-CoA C-acyltransferase ((4Z,7Z,10Z)-hexadecatrienoyl-CoA) | (4Z,7Z,10Z)-hexadecatrienoyl-CoA + acetyl-CoA <-> 3-oxo-(6Z,9Z,12Z)-octadecatrienoyl-CoA + CoA | mitochondria | 2.3.1.16, 1.1.1.211 | HADHA and HADHB and ACAA2 | 10407780, 7775433
3-hydroxyacyl-CoA dehydrogenase (3(S)-hydroxy-(6Z,9Z,12Z)-octadecatrienoyl-CoA) | 3(S)-hydroxy-(6Z,9Z,12Z)-octadecatrienoyl-CoA + NAD+ <-> 3-oxo-(6Z,9Z,12Z)-octadecatrienoyl-CoA + H+ + NADH | mitochondria | 1.1.1.35, 1.1.1.211 | HSD17B10 and HADHA and HADH | 10407780, 7775433
acyl-CoA oxidase | O2 + cis-6-dodecenoyl-CoA -> H2O2 + trans,cis-lauro-2,6-dienoyl-CoA | mitochondria | 1.3.3.6 | ACADVL or ACADL | 11356164, 7775433
enoyl-CoA hydratase (trans,cis-lauro-2,6-dienoyl-CoA) | H2O + trans,cis-lauro-2,6-dienoyl-CoA -> (3S)-3-hydroxydodec-cis-6-enoyl-CoA | mitochondria | 4.2.1.17 | HADHA or ECHS1 | 9920399, 10407780, 7923814, 9568246
3-hydroxyacyl-CoA dehydrogenase ((3S)-3-hydroxydodec-cis-6-enoyl-CoA) | (3S)-3-hydroxydodec-cis-6-enoyl-CoA + NAD+ -> 3-oxolaur-6-cis-enoyl-CoA + H+ + NADH | mitochondria | 1.1.1.35, 1.1.1.211 | HSD17B10 and HADHA and HADH | -
acetyl-CoA C-acyltransferase (3-oxolaur-6-cis-enoyl-CoA) | 3-oxolaur-6-cis-enoyl-CoA + CoA -> 4-cis-decenoyl-CoA + acetyl-CoA | mitochondria | 2.3.1.16, 1.1.1.211 | HADHA and HADHB and ACAA2 | 7923814, 9920399, 10407780, 9568246
acyl-CoA oxidase | 4-cis-decenoyl-CoA + O2 -> 2-trans-4-cis-decadienoyl-CoA + H2O2 | mitochondria | 1.3.3.6 | ACOX1 | 11356164, 7775433
Reduction (C10:2->C10:1), Mitochondrial | 2-trans-4-cis-decadienoyl-CoA + H+ + NADPH -> NADP+ + trans-3-decenoyl-CoA | mitochondria | 1.3.1.124 | DECR1 | 7818482
Delta(3)-Delta(2)-enoyl-CoA isomerase ((2E)-decenoyl-CoA) | (2E)-decenoyl-CoA <-> trans-3-decenoyl-CoA | mitochondria | 5.3.3.8 | ECI1 or ECI2 | 11356164, 7775433
Beta Oxidation Fatty Acid | 5 CoA + 4 FAD + 5 H2O + 5 NAD+ + oleoyl-CoA -> 5 acetyl-CoA + 4 FADH2 + 5 H+ + 5 NADH + octanoyl-CoA | mitochondria | 4.2.1.74 | ACADM or ACADS | -
trans-oct-2-enoyl-CoA reductase | NADP+ + octanoyl-CoA <-> (2E)-octenoyl-CoA + H+ + NADPH | mitochondria | 1.3.1.38 | MECR | 12654921
(S)-Hydroxyoctanoyl-CoA hydro-lyase | (2E)-octenoyl-CoA + H2O -> (S)-hydroxyoctanoyl-CoA | mitochondria | 4.2.1.17 | HADHA or ECHS1 | 8012501, 8188243, 13295248
(S)-hydroxyoctanoyl-CoA:NAD+ oxidoreductase | (S)-hydroxyoctanoyl-CoA + NAD+ -> 3-oxooctanoyl-CoA + H+ + NADH | mitochondria | 1.1.1.35, 1.1.1.211 | HSD17B10 and HADHA and HADH | 10231530, 10329704, 1550553, 1651711, 7150615, 8188243, 8687463, 9553139, 8687463
Hexanoyl-CoA:acetyl-CoA C-acyltransferase | 3-oxooctanoyl-CoA + CoA -> acetyl-CoA + hexanoyl-CoA | mitochondria | 2.3.1.16, 1.1.1.211 | HADHA and HADHB and ACAA2 | 1121274, 1679347, 3194209, 6378901, 8241273, 1550553
trans-hex-2-enoyl-CoA reductase | (2E)-hexenoyl-CoA + H+ + NADPH <-> hexanoyl-CoA + NADP+ | mitochondria | 1.3.1.38 | MECR | 12654921
hexanoyl-CoA:electron-transfer flavoprotein 2,3-oxidoreductase | FAD + hexanoyl-CoA -> (2E)-hexenoyl-CoA + FADH2 | mitochondria | 1.3.8.5, 1.3.3.6 | ACOX3 or ACOX1 or ACADSB | 13295225, 3597357, 17603022, 1774065, 6240978, 7876265
(S)-Hydroxyhexanoyl-CoA hydro-lyase | (2E)-hexenoyl-CoA + H2O -> (S)-hydroxyhexanoyl-CoA | mitochondria | 4.2.1.17 | HADHA or ECHS1 | 8012501, 8188243, 13295248
(S)-hydroxyhexanoyl-CoA:NAD+ oxidoreductase | (S)-hydroxyhexanoyl-CoA + NAD+ -> 3-oxohexanoyl-CoA + H+ + NADH | mitochondria | 1.1.1.35, 1.1.1.211 | HSD17B10 and HADHA and HADH | 10231530, 10329704, 1550553, 1651711, 7150615, 8188243, 8687463, 9553139, 8687463
butanoyl-CoA:acetyl-CoA C-butanoyltransferase | 3-oxohexanoyl-CoA + CoA -> acetyl-CoA + butyryl-CoA | mitochondria | 2.3.1.16, 1.1.1.211 | HADHA and HADHB and ACAA2 | 10806397, 1121274, 1679347, 1735445, 1979337, 2048733, 3194209, 6378901, 8241273, 1550553
Hexanoyl-CoA hydrolase, Mitochondrial | H2O + hexanoyl-CoA -> CoA + H+ + hexanoic acid | mitochondria | 3.1.2.2 | ACOT9 | -
octanoyl-CoA:electron-transfer flavoprotein 2-oxidoreductase | FAD + octanoyl-CoA -> (2E)-octenoyl-CoA + FADH2 | mitochondria | 1.3.8.7, 1.3.99.-, 1.3.3.6 | ACOX3 or ACOX1 or ACADM or ACAD9 | 17603022, 1774065, 13295225, 3597357, 6240978, 7876265
Beta Oxidation of Fatty Acid | (6Z,9Z)-octadecadienoyl-CoA + 5 CoA + 3 FAD + 5 H2O + 5 NAD+ -> 5 acetyl-CoA + 3 FADH2 + 5 H+ + 5 NADH + octanoyl-CoA | mitochondria | 4.2.1.74 | ACADM or ACADS | -
Beta Oxidation of Fatty Acid | CoA + dihomo-gamma-linolenoyl-CoA + FAD + H2O + NAD+ -> acetyl-CoA + FADH2 + gamma-linolenoyl-CoA + H+ + NADH | mitochondria | 4.2.1.74 | ACADM or ACADS | -
Beta Oxidation of Fatty Acid | 5 CoA + gamma-linolenoyl-CoA + 5 H2O + 5 NAD+ + 2 O2 -> 5 acetyl-CoA + 5 H+ + 2 H2O2 + 5 NADH + octanoyl-CoA | mitochondria | 4.2.1.74 | ACADM or ACADS | -
medium-chain acyl-CoA dehydrogenase (gamma-linolenoyl-CoA) | FAD + gamma-linolenoyl-CoA -> (2E,6Z,9Z,12Z)-octadecatetraenoyl-CoA + FADH2 | mitochondria | 1.3.8.7, 1.3.8.8, 1.3.8.9, 1.3.99.- | ACADVL or ACADL or ACADM or ACAD9 | 10407780, 7775433
hydroxyacyl-CoA dehydrogenase trifunctional multienzyme complex | (2E,6Z,9Z,12Z)-octadecatetraenoyl-CoA + H2O -> 3(S)-hydroxy-(6Z,9Z,12Z)-octadecatrienoyl-CoA | mitochondria | 4.2.1.17 | HADHA | 10407780, 7775433
Beta Oxidation Fatty Acid | (8Z,11Z,14Z,17Z)-eicosatetraenoyl-CoA + CoA + FAD + H2O + NAD+ -> (6Z,9Z,12Z,15Z)-octadecatetraenoyl-CoA + acetyl-CoA + FADH2 + H+ + NADH | mitochondria | 4.2.1.74 | ACADM or ACADS | -
Beta Oxidation of Fatty Acid | (6Z,9Z,12Z,15Z)-octadecatetraenoyl-CoA + 5 CoA + FAD + 5 H2O + 5 NAD+ -> 5 acetyl-CoA + FADH2 + 5 H+ + 5 NADH + octanoyl-CoA | mitochondria | 4.2.1.74 | ACADM or ACADS | -
Fatty Acid Beta Oxidation (C18:4->C16:4), Mitochondrial | (6Z,9Z,12Z,15Z)-octadecatetraenoyl-CoA + CoA + FAD + H2O + NAD+ -> acetyl-CoA + FADH2 + H+ + NADH + 4,7,10,13-hexadecatetraenoyl-CoA | mitochondria | - | ACADVL and HADHA and HADHB | 20195903, 20490924, 17143551
Fatty Acid Beta Oxidation (C16:4->C16:5), Mitochondrial | FAD + 4,7,10,13-hexadecatetraenoyl-CoA -> FADH2 + 2,4,7,10,13-hexadecapentaenoyl-CoA | mitochondria | 1.3.8.- | ACADVL | 17374501
Fatty Acid Beta Oxidation (C16:5->C16:4), Mitochondrial | H+ + NADPH + 2,4,7,10,13-hexadecapentaenoyl-CoA -> NADP+ + 3,7,10,13-hexadecatetraenoyl-CoA | mitochondria | 1.3.1.124 | DECR1 | 7818482
Isomerization (C16:4), Mitochondrial | 3,7,10,13-hexadecatetraenoyl-CoA -> 2,7,10,13-hexadecatetraenoyl-CoA | mitochondria | 5.3.3.8 | ECI1 | 15351645
Fatty Acid Beta Oxidation (C16:4->C14:3), Mitochondrial | CoA + H2O + NAD+ + 2,7,10,13-hexadecatetraenoyl-CoA -> acetyl-CoA + H+ + NADH + 5,8,11-tetradecatrienoyl-CoA | mitochondria | - | HADHA and HADHB | 20195903, 20490924, 17143551
Fatty Acid Beta Oxidation (C14:3->C12:3), Mitochondrial | CoA + FAD + H2O + NAD+ + 5,8,11-tetradecatrienoyl-CoA -> acetyl-CoA + FADH2 + H+ + NADH + 3,6,9-dodecatrienoyl-CoA | mitochondria | - | ACADVL and HADHA and HADHB | 20195903, 20490924, 17143551
Isomerization (C12:3), Mitochondrial | 3,6,9-dodecatrienoyl-CoA -> 2,6,9-dodecatrienoyl-CoA | mitochondria | 5.3.3.8 | ECI1 | 15351645
Fatty Acid Beta Oxidation (C12:3->C10:2), Mitochondrial | CoA + H2O + NAD+ + 2,6,9-dodecatrienoyl-CoA -> acetyl-CoA + H+ + NADH + 4,7-decadienoyl-CoA | mitochondria | - | ECHS1 and HADH and ACAA2 | 20195903, 20490924, 17143551
Fatty Acid Beta Oxidation (C10:2->C10:3), Mitochondrial | FAD + 4,7-decadienoyl-CoA -> FADH2 + 2,4,7-decatrienoyl-CoA | mitochondria | 1.3.8.7 | ACADM | 15337167
Fatty Acid Beta Oxidation (C10:3->C10:2), Mitochondrial | H+ + NADPH + 2,4,7-decatrienoyl-CoA -> NADP+ + 3,7-decadienoyl-CoA | mitochondria | 1.3.1.124 | DECR1 | 7818482
Isomerization (C10:2), Mitochondrial | 3,7-decadienoyl-CoA -> 2,7-decadienoyl-CoA | mitochondria | 5.3.3.8 | ECI1 | 15351645
Fatty Acid Beta Oxidation (C10:2->C8:1), Mitochondrial | CoA + H2O + NAD+ + 2,7-decadienoyl-CoA -> acetyl-CoA + H+ + NADH + 5-octenoyl-CoA | mitochondria | - | ECHS1 and HADH and ACAA2 | 20195903, 20490924, 17143551
Fatty Acid Beta Oxidation (C8:1->C6:1), Mitochondrial | CoA + FAD + H2O + NAD+ + 5-octenoyl-CoA -> acetyl-CoA + FADH2 + H+ + NADH + 3-hexenoyl-CoA | mitochondria | - | ACADM and ECHS1 and HADH and ACAA2 | 20195903, 20490924, 17143551
Isomerization (C6:1), Mitochondrial | 3-hexenoyl-CoA -> (2E)-hexenoyl-CoA | mitochondria | 5.3.3.8 | ECI1 | 15351645
enoyl-CoA hydratase ((6Z,9Z,12Z,15Z)-octadecatetraenoyl-CoA) | (6Z,9Z,12Z,15Z)-octadecatetraenoyl-CoA + 8 CoA + 4 FAD + 8 H2O + 8 NAD+ -> 9 acetyl-CoA + 4 FADH2 + 8 H+ + 8 NADH | mitochondria | 4.2.1.17, 1.1.1.35, 1.1.1.211, 1.3.8.7, 1.3.8.8, 1.3.8.9, 2.3.1.16 | ACAA1 or HSD17B10 or ACADVL or HADHA or ACADL or ACADM or ECHS1 or HADHB or HADH or ACAA2 or ACAD9 | -
Beta Oxidation of Long Chain Fatty Acid | (7Z,10Z,13Z,16Z)-docosatetraenoyl-CoA + CoA + FAD + H2O + NAD+ -> acetyl-CoA + arachidonyl-CoA + FADH2 + H+ + NADH | mitochondria | 4.2.1.74 | ACADM or ACADS | -
Beta Oxidation of Long Chain Fatty Acid | arachidonyl-CoA + 9 CoA + 5 FAD + 9 H2O + 9 NAD+ -> 10 acetyl-CoA + 5 FADH2 + 9 H+ + 9 NADH | mitochondria | 1.3.8.7 | ACADM or ACADS | 2565344, 3035565
acyl-CoA oxidase | arachidonyl-CoA + O2 -> 2-trans-cis,cis,cis,cis-4,8,11,14-eicosapentaenoyl-CoA + H2O2 | mitochondria | 1.3.3.6 | ACOX1 | 10407780, 7775433
2,4-dienoyl-CoA reductase | 2-trans-cis,cis,cis,cis-4,8,11,14-eicosapentaenoyl-CoA + H+ + NADPH -> NADP+ + trans-3-cis-8,11,14-eicosatetraenoyl-CoA | mitochondria | 1.3.1.34 | DECR1 | 10407780, 7775433
Delta(3)-Delta(2)-enoyl-CoA isomerase (trans-3-cis-8,11,14-eicosatetraenoyl-CoA) | trans-3-cis-8,11,14-eicosatetraenoyl-CoA -> trans-2-cis,cis,cis-8,11,14-eicosatetraenoyl-CoA | mitochondria | 5.3.3.8, 5.3.3.- | ECH1 or ECI1 or ECI2 | 10407780, 7775433
hydroxyacyl-CoA dehydrogenase trifunctional multienzyme complex | H2O + trans-2-cis,cis,cis-8,11,14-eicosatetraenoyl-CoA -> 3(S)-hydroxy-dihomo-gamma-linolenoyl-CoA | mitochondria | 4.2.1.17 | HADHA | 7775433, 10407780, 10970790, 10970790
Beta Oxidation of Long Chain Fatty Acid | (4Z,7Z,10Z,13Z,16Z,19Z)-docosahexaenoyl-CoA + CoA + H2O + NAD+ -> (5Z,8Z,11Z,14Z,17Z)-eicosapentaenoyl-CoA + acetyl-CoA + H+ + NADH | mitochondria | 4.2.1.74 | (ACADL and ECI1 and ECH1 and DECR1 and HADHA and HADHB) or (ACADL and ECI2 and ECH1 and DECR1 and HADHA and HADHB) or (ACAD9 and ECI1 and ECH1 and DECR1 and HADHA and HADHB) or (ACAD9 and ECI2 and ECH1 and DECR1 and HADHA and HADHB) | 2565344, 3035565
Beta Oxidation of Fatty Acid | (5Z,8Z,11Z,14Z,17Z)-eicosapentaenoyl-CoA + CoA + H2O + NAD+ -> (6Z,9Z,12Z,15Z)-octadecatetraenoyl-CoA + acetyl-CoA + H+ + NADH | mitochondria | 4.2.1.74 | ACADM or ACADS | -
enoyl-CoA hydratase ((5Z,8Z,11Z,14Z,17Z)-eicosapentaenoyl-CoA) | (5Z,8Z,11Z,14Z,17Z)-eicosapentaenoyl-CoA + 9 CoA + 4 FAD + 9 H2O + 9 NAD+ -> 10 acetyl-CoA + 4 FADH2 + 9 H+ + 9 NADH | mitochondria | 4.2.1.17, 1.1.1.35, 1.1.1.211, 1.3.8.7, 1.3.8.8, 1.3.8.9, 2.3.1.16 | ACAA1 or HSD17B10 or ACADVL or HADHA or ACADL or ACADM or ECHS1 or HADHB or HADH or ACAA2 or ACAD9 | -
palmitoyl-CoA:L-carnitine O-palmitoyltransferase | L-carnitine + palmitoyl-CoA <-> CoA + L-palmitoylcarnitine | peroxisome | 2.3.1.21 | CPT1A and CPT2 | 1735445, 1988962, 2355017, 6361812, 7892212
palmitoyl-CoA:L-carnitine O-palmitoyltransferase | arachidonyl-CoA + L-carnitine -> arachidonyl-carnitine + CoA | peroxisome | 2.3.1.21 | CPT1A and CPT2 | 1735445, 1988962, 2355017, 6361812, 7892212
Long-Chain-Fatty-Acid-Coa Ligase | ATP + CoA + palmitolate -> (2E)-hexadecenoyl-CoA + AMP + PPi | endoplasmic reticulum | 6.2.1.3 | ACSL4 or ACSL3 or ACSBG2 or SLC27A2 or ACSL1 or ACSL6 or ACSL5 | 8584017
Long-Chain-Fatty-Acid-Coa Ligase | ATP + CoA + palmitolate -> (2E)-hexadecenoyl-CoA + AMP + PPi | cytosol | 6.2.1.3 | ACSL4 or ACSL3 or ACSBG2 or SLC27A2 or ACSL1 or ACSL6 or ACSL5 | 8584017
Long-Chain-Fatty-Acid-Coa Ligase | ATP + CoA + 8 H+ + stearidonic acid -> AMP + PPi + stearoyl-CoA | endoplasmic reticulum | 6.2.1.3 | ACSL4 or ACSL3 or ACSBG2 or SLC27A2 or ACSL1 or ACSL6 or ACSL5 | 8584017
Long-Chain-Fatty-Acid-Coa Ligase | ATP + CoA + linolenate -> AMP + gamma-linolenoyl-CoA + PPi | endoplasmic reticulum | 6.2.1.3 | ACSL4 or ACSL3 or ACSBG2 or SLC27A2 or ACSL1 or ACSL6 or ACSL5 | 8584017
3(S)-hydroxy-dihomo-gamma... to trans-2-cis,cis,cis-8,11,14... conversion | 3(S)-hydroxy-dihomo-gamma-linolenoyl-CoA -> H2O + trans-2-cis,cis,cis-8,11,14-eicosatetraenoyl-CoA | cytosol | - | - | -
very-long-chain enoyl-CoA reductase | H+ + NADPH + trans-2-cis,cis,cis-8,11,14-eicosatetraenoyl-CoA -> dihomo-gamma-linolenoyl-CoA + NADP+ | cytosol | 1.3.1.93 | TECR or TECRL | 10970790, 10970790
Dihomo-gamma-linolenoyl-CoA hydrolase | dihomo-gamma-linolenoyl-CoA + H2O -> CoA + dihomo-gamma-linolenate + H+ | cytosol | 3.1.2.2 | ACOT1 or ACOT7 or BAAT or ACOT13 or THEM4 | -
very-long-chain enoyl-CoA reductase | 2-trans-9,12,15,18-all-cis-tetracosapentaenoyl-CoA + H+ + NADPH -> (9Z,12Z,15Z,18Z)-tetracosatetraenoyl-CoA + NADP+ | cytosol | 1.3.1.93 | TECR or TECRL | 10970790, 10970790, 10970790
very-long-chain (3R)-3-hydroxyacyl-CoA dehydratase | 3(S)-hydroxy-10,13,16-all-cis-docosatrienoyl-CoA -> H2O + trans,cis,cis,cis-2,10,13,16-docosatetraenoyl-CoA | cytosol | 4.2.1.134 | HACD3 or HIGD2A or HACD1 or HACD4 or HACD2 | 10970790, 10970790
very-long-chain enoyl-CoA reductase | H+ + NADPH + trans,cis,cis,cis-2,10,13,16-docosatetraenoyl-CoA -> 10,13,16-docosatrienoyl-CoA + NADP+ | cytosol | 1.3.1.93 | TECR or TECRL | 10970790, 10970790
unspecific monooxygenase (linoleate) | H+ + linoleate + NADPH + O2 -> 9(10)-EpOME + H2O + NADP+ | cytosol | 1.14.14.1 | CYP3A43 or CYP2D6 or CYP3A5 or CYP2E1 or CYP2J2 or CYP1B1 or CYP2C9 or CYP2C8 or CYP1A1 or CYP1A2 or CYP4B1 or CYP2U1 or CYP3A4 or CYP2C19 or CYP2S1 or CYP4F11 or CYP4Z1 or CYP4F12 or CYP4F8 or CYP2B6 or CYP2F1 or CYP2A13 or CYP2A7 or CYP2A6 | -
unspecific monooxygenase (linoleate) | H+ + linoleate + NADPH + O2 -> 9(10)-EpOME + H2O + NADP+ | endoplasmic reticulum | 1.14.14.1 | CYP3A43 or CYP2D6 or CYP3A5 or CYP2E1 or CYP2J2 or CYP1B1 or CYP2C9 or CYP2C8 or CYP1A1 or CYP1A2 or CYP4B1 or CYP2U1 or CYP3A4 or CYP2C19 or CYP2S1 or CYP4F11 or CYP4Z1 or CYP4F12 or CYP4F8 or CYP2B6 or CYP2F1 or CYP2A13 or CYP2A7 or CYP2A6 | -
very-long-chain 3-oxoacyl-CoA synthase ((6Z,9Z,12Z,15Z)-octadecatetraenoyl-CoA) | (6Z,9Z,12Z,15Z)-octadecatetraenoyl-CoA + H+ + malonyl-CoA -> 3-keto-eicosa-8,11,14,17-all-cis-tetraenoyl-CoA + CO2 + CoA | cytosol | 2.3.1.199 | ELOVL5 or ELOVL1 or ELOVL4 or ELOVL3 or ELOVL7 or ELOVL6 or ELOVL2 | 10970790, 10970790
very-long-chain (3R)-3-hydroxyacyl-CoA dehydratase | 3(S)-hydroxy-all-cis-8,11,14,17-eicosatetraenoyl-CoA -> eicosa-(2E,8Z,11Z,14Z,17Z)-pentaenoyl-CoA + H2O | cytosol | 4.2.1.134 | HACD3 or HIGD2A or HACD1 or HACD4 or HACD2 | 10970790, 10970790
very-long-chain enoyl-CoA reductase (eicosa-(2E,8Z,11Z,14Z,17Z)-pentaenoyl-CoA) | eicosa-(2E,8Z,11Z,14Z,17Z)-pentaenoyl-CoA + H+ + NADPH -> (8Z,11Z,14Z,17Z)-eicosatetraenoyl-CoA + NADP+ | cytosol | 1.3.1.93 | TECR or TECRL | 10970790, 10970790
(8Z,11Z,14Z,17Z)-eicosatetraenoyl-CoA hydrolase | (8Z,11Z,14Z,17Z)-eicosatetraenoyl-CoA + H2O -> CoA + H+ + omega-3-arachidonic acid | cytosol | 3.1.2.2 | ACOT1 or BAAT or ACOT6 | -
3-hydroxyacyl-CoA dehydrogenase | (3S)-3-hydroxylinoleoyl-CoA + NAD+ <-> 3-oxolinoleoyl-CoA + H+ + NADH | cytosol | 1.1.1.35 | - | 7846063
ELOVL fatty acid elongase | (7Z,10Z,13Z,16Z,19Z)-docosapentaenoyl-CoA + H+ + malonyl-CoA -> 3-oxo-all-cis-6,9,12,15,18-tetracosapentaenoyl-CoA + CO2 + CoA | cytosol | 2.3.1.199 | ELOVL5 or ELOVL1 or ELOVL4 or ELOVL3 or ELOVL7 or ELOVL6 or ELOVL2 | 10970790, 10970790
hydroxysteroid 17-beta dehydrogenase | 3-oxo-all-cis-6,9,12,15,18-tetracosapentaenoyl-CoA + H+ + NADPH -> 3(S)-hydroxy-tetracosa-9,12,15,18,21-all-cis-pentaenoyl-CoA + NADP+ | cytosol | 1.1.1.330 | HSD17B12 | 10970790, 10970790
very-long-chain (3R)-3-hydroxyacyl-CoA dehydratase | 3(S)-hydroxy-docosa-10,13,16,19-all-cis-tetraenoyl-CoA -> H2O + trans,cis,cis,cis,cis-2,10,13,16,19-docosapentaenoyl-CoA | cytosol | 4.2.1.134 | HACD3 or HIGD2A or HACD1 or HACD4 or HACD2 | 10970790, 10970790
very-long-chain enoyl-CoA reductase (trans,cis,cis,cis,cis...) | H+ + NADPH + trans,cis,cis,cis,cis-2,10,13,16,19-docosapentaenoyl-CoA -> 10,13,16,19-docosatetraenoyl-CoA + NADP+ | cytosol | 1.3.1.93 | TECR or TECRL | 10970790, 10970790
10,13,16,19-docosatetraenoyl-CoA hydrolase | 10,13,16,19-docosatetraenoyl-CoA + H2O -> 10,13,16,19-docosatetraenoic acid + CoA + H+ | cytosol | 3.1.2.2 | BAAT or ACOT6 | -
very-long-chain (3R)-3-hydroxyacyl-CoA dehydratase | 3(S)-hydroxy-tetracosa-12,15,18,21-all-cis-tetraenoyl-CoA -> H2O + trans,cis,cis,cis,cis-2,12,15,18,21-tetracosapentaenoyl-CoA | cytosol | 4.2.1.134 | HACD3 or HIGD2A or HACD1 or HACD4 or HACD2 | 10970790, 10970790
very-long-chain enoyl-CoA reductase (trans,cis,cis,cis,cis...) | H+ + NADPH + trans,cis,cis,cis,cis-2,12,15,18,21-tetracosapentaenoyl-CoA -> 12,15,18,21-tetracosatetraenoyl-CoA + NADP+ | cytosol | 1.3.1.93 | TECR or TECRL | 10970790, 10970790
12,15,18,21-tetracosatetraenoyl-CoA hydrolase | 12,15,18,21-tetracosatetraenoyl-CoA + H2O -> 12,15,18,21-tetracosatetraenoic acid + CoA + H+ | cytosol | 3.1.2.2 | BAAT or ACOT6 | -
carnitine O-palmitoyltransferase (O-propanoylcarnitine) | CoA + O-propanoylcarnitine <-> L-carnitine + propanoyl-CoA | cytosol | 2.3.1.21 | CPT1A or CPT1C or CPT1B | 12133002, 4475632, 5810070
Active Transport | L-carnitine [mitochondria] + propanoyl-CoA [cytosol] <-> L-carnitine [cytosol] + propanoyl-CoA [mitochondria] | several | - | - | 12133002, 4475632, 5810070
carnitine O-palmitoyltransferase (dodecanoylcarnitine) | CoA + dodecanoylcarnitine <-> lauroyl-CoA + L-carnitine | cytosol | 2.3.1.21 | CPT1A or CPT1C or CPT1B | 12828998, 9498103, 3955080
carnitine O-palmitoyltransferase (tetradecanoylcarnitine) | CoA + tetradecanoylcarnitine <-> L-carnitine + myristoyl-CoA | cytosol | 2.3.1.21 | CPT1A or CPT1C or CPT1B | -
carnitine O-palmitoyltransferase ((9E)-tetradecenoyl-CoA) | (9E)-tetradecenoyl-CoA + L-carnitine <-> CoA + tetradecenoylcarnitine(5) | cytosol | 2.3.1.21 | CPT1A or CPT1C or CPT1B | -
Transport of Tetradecanoyl Carnitine | tetradecenoylcarnitine(5) [extracellular] <-> tetradecenoylcarnitine(5) [cytosol] | several | - | - | 19720082
carnitine O-palmitoyltransferase (7-hexadecenoyl-CoA) | 7-hexadecenoyl-CoA + L-carnitine <-> CoA + hexadecenoylcarnitine(9) | cytosol | 2.3.1.21 | CPT1A or CPT1C or CPT1B | -
carnitine O-palmitoyltransferase ((13Z)-octadecenoyl-CoA) | (13Z)-octadecenoyl-CoA + L-carnitine <-> CoA + octadecenoylcarnitine(5) | cytosol | 2.3.1.21 | CPT1A or CPT1C or CPT1B | -
carnitine O-palmitoyltransferase ((11Z)-eicosenoyl-CoA) | (11Z)-eicosenoyl-CoA + L-carnitine <-> CoA + eicosenoylcarnitine(9) | cytosol | 2.3.1.21 | CPT1A or CPT1C or CPT1B | -
carnitine O-palmitoyltransferase (9-eicosenoyl-CoA) | 9-eicosenoyl-CoA + L-carnitine <-> CoA + eicosenoylcarnitine(11) | cytosol | 2.3.1.21 | CPT1A or CPT1C or CPT1B | -
carnitine O-palmitoyltransferase ((13Z)-docosenoyl-CoA) | (13Z)-docosenoyl-CoA + L-carnitine <-> CoA + docosenoylcarnitine | cytosol | 2.3.1.21 | CPT1A or CPT1C or CPT1B | -
carnitine O-palmitoyltransferase (octadecatrienoylcarnitine) | CoA + octadecatrienoylcarnitine <-> L-carnitine + linolenoyl-CoA | cytosol | 2.3.1.21 | CPT1A or CPT1C or CPT1B | -
carnitine O-palmitoyltransferase ((11Z,14Z)-eicosadienoyl-CoA) | (11Z,14Z)-eicosadienoyl-CoA + L-carnitine <-> CoA + eicosadienoylcarnitine | cytosol | 2.3.1.21 | CPT1A or CPT1B | -
Production of Decanoylcarnitine | decanoyl-CoA + L-carnitine <-> CoA + Decanoyl Carnitine | cytosol | 2.3.1.21 | CPT1A or CPT1B | 18767270, 18075239
Transport of Decanoyl Carnitine | Decanoyl Carnitine [extracellular] <-> Decanoyl Carnitine [cytosol] | several | - | - | 19720082
Production of Decenoylcarnitine | L-carnitine + decenoyl-CoA <-> CoA + Decenoyl Carnitine | cytosol | 2.3.1.21 | CPT1A or CPT1C or CPT1B | 7551818
Transport of Decenoyl Carnitine | Decenoyl Carnitine [extracellular] <-> Decenoyl Carnitine [cytosol] | several | - | - | 19720082
Production of Decadienoylcarnitine | L-carnitine + decadienoyl-CoA <-> CoA + Decadienoyl Carnitine | cytosol | 2.3.1.21 | CPT1A or CPT1C or CPT1B | 19578400
Transport of Decadienoyl Carnitine | Decadienoyl Carnitine [extracellular] <-> Decadienoyl Carnitine [cytosol] | several | - | - | 21215187
Production of Sebacoylcarnitine | L-carnitine + sebacoyl-CoA <-> CoA + Sebacoyl Carnitine | cytosol | 2.3.1.21 | CPT1A or CPT1C or CPT1B | 20173117
Transport of Sebacoyl Carnitine into Cytosol | Sebacoyl Carnitine [peroxisome] <-> Sebacoyl Carnitine [cytosol] | several | - | SLC25A20 | 18264800, 11001805, 10486279, 11257506
Transport of Sebacoyl Carnitine | Sebacoyl Carnitine [extracellular] <-> Sebacoyl Carnitine [cytosol] | several | - | - | 3119938, 6959231
Production of 3-Ohdecanoylcarnitinec | (S)-hydroxydecanoyl-CoA + L-carnitine <-> CoA + 3-Hydroxydecanoylcarnitine | cytosol | 2.3.1.21 | CPT1A or CPT1C or CPT1B | 10657396, 15794660
Transport of 3-Hydroxydecanoylcarnitine | 3-Hydroxydecanoylcarnitine [extracellular] <-> 3-Hydroxydecanoylcarnitine [cytosol] | several | - | - | 19720082
Production of Dodecenoylcarnitine | (2E)-dodecenoyl-CoA + L-carnitine <-> CoA + Dodecenoyl Carnitine | cytosol | 2.3.1.21 | CPT1A or CPT1C or CPT1B | 18678604
Transport of Dodecenoyl Carnitine | Dodecenoyl Carnitine [extracellular] <-> Dodecenoyl Carnitine [cytosol] | several | - | - | 20026021
Production of 3-Ohdodecanoylcarnitinec | (S)-3-hydroxydodecanoyl-CoA + L-carnitine <-> CoA + 3-Hydroxydodecanoylcarnitine | cytosol | 2.3.1.21 | CPT1A or CPT1C or CPT1B | 10657396, 15794660
Transport of 3-Hydroxydodecanoylcarnitine | 3-Hydroxydodecanoylcarnitine [extracellular] <-> 3-Hydroxydodecanoylcarnitine [cytosol] | several | - | - | 15535801
Production of Tetradecenoylcarnitine | L-carnitine + tetradecenoyl-CoA <-> CoA + Tetradecenoyl Carnitine | cytosol | 2.3.1.21 | CPT1A or CPT1C or CPT1B | 19327992, 18670371, 15466478, 11433098
Transport of Tetradecenoyl Carnitine | Tetradecenoyl Carnitine [extracellular] <-> Tetradecenoyl Carnitine [cytosol] | several | - | - | 19720082
Production of 3-Hydroxytetradecenoyl Carnitine | L-carnitine + 3-hydroxy tetradecenoyl-7-CoA <-> CoA + 3-Hydroxy Tetradecenoyl-7-Carnitine | cytosol | 2.3.1.21 | CPT1A or CPT1C or CPT1B | 21281499
Transport of 3-Hydroxy Tetradecenoyl-7-Carnitine | 3-Hydroxy Tetradecenoyl-7-Carnitine [extracellular] <-> 3-Hydroxy Tetradecenoyl-7-Carnitine [cytosol] | several | - | - | 21281499
Production of Tetradecadienoylcarnitine | L-carnitine + tetradecadienoyl-CoA <-> CoA + Tetradecadienoyl Carnitine | cytosol | 2.3.1.21 | CPT1A or CPT1C or CPT1B | 11433098
Transport of Tetradecadienoyl Carnitine | Tetradecadienoyl Carnitine [extracellular] <-> Tetradecadienoyl Carnitine [cytosol] | several | - | - | 19720082
Production of 3-Hydroxytetradeca Dienoyl Carnitine | L-carnitine + 3-hydroxy trans5,8tetradecadienoyl-CoA <-> CoA + 3-Hydroxy Trans5,8Tetradecadienoyl Carnitine | cytosol | 2.3.1.21 | CPT1A or CPT1C or CPT1B | 21281499
Transport of 3-Hydroxy Trans5, 8Tetradecadienoyl Carnitine | 3-Hydroxy Trans5,8Tetradecadienoyl Carnitine [extracellular] <-> 3-Hydroxy Trans5,8Tetradecadienoyl Carnitine [cytosol] | several | - | - | 21281499
Production of 3-Hydroxytetradecanoylcarnitine | (S)-3-hydroxytetradecanoyl-CoA + L-carnitine <-> CoA + 3-Hydroxy-Tetradecanoyl Carnitine | cytosol | 2.3.1.21 | CPT1A or CPT1C or CPT1B | 15896654
Transport of 3-Hydroxy-Tetradecanoyl Carnitine | 3-Hydroxy-Tetradecanoyl Carnitine [extracellular] <-> 3-Hydroxy-Tetradecanoyl Carnitine [cytosol] | several | - | - | 20583174
Production of 3-Hydroxyhexadecenoylcarnitine | L-carnitine + 3-hydroxyhexadecenoyl-CoA <-> CoA + 3-Hydroxyhexadecenoylcarnitine | cytosol | 2.3.1.21 | CPT1A or CPT1C or CPT1B | 15794660
Transport of 3-Hydroxyhexadecenoylcarnitine | 3-Hydroxyhexadecenoylcarnitine [extracellular] <-> 3-Hydroxyhexadecenoylcarnitine [cytosol] | several | - | - | 19720082
Production of 3-Hydroxy Hexadecadienoyl Carnitine | L-carnitine + 3-hydroxy trans7,10-hexadecadienoyl-CoA <-> CoA + 3-Hydroxy Trans7,10-Hexadecadienoyl Carnitine | cytosol | 2.3.1.21 | CPT1A or CPT1C or CPT1B | 21281499
Transport of 3-Hydroxy Trans7, 10-Hexadecadienoyl Carnitine | 3-Hydroxy Trans7,10-Hexadecadienoyl Carnitine [extracellular] <-> 3-Hydroxy Trans7,10-Hexadecadienoyl Carnitine [cytosol] | several | - | - | 21281499
Production of Hexadecanedioylcarnitine | L-carnitine + hexadecanedioyl-CoA <-> CoA + hexadecanedioic acid mono-L-carnitine ester | cytosol | 2.3.1.21 | CPT1A or CPT1C or CPT1B | 20173117
Transport of hexadecanedioic acid mono-L-carnitine ester | hexadecanedioic acid mono-L-carnitine ester [extracellular] <-> hexadecanedioic acid mono-L-carnitine ester [cytosol] | several | - | - | 2064600
Production of 3-Hydroxyhexadecanoylcarnitinec | L-carnitine + 3-hydroxyhexadecanoyl-CoA <-> CoA + 3-Hydroxyhexadecanoylcarnitine | cytosol | 2.3.1.21 | CPT1A or CPT1C or CPT1B | 15794660
Transport of 3-Hydroxyhexadecanoylcarnitine | 3-Hydroxyhexadecanoylcarnitine [extracellular] <-> 3-Hydroxyhexadecanoylcarnitine [cytosol] | several | - | - | 19720082
Production of 3-Hydroxyoctadecenoylcarnitinec | L-carnitine + 3-hydroxyoctadecenoyl-CoA <-> CoA + 3-Hydroxy-Octadecenoyl Carnitine | cytosol | 2.3.1.21 | CPT1A or CPT1C or CPT1B | 15794660
Transport of 3-Hydroxy-Octadecenoyl Carnitine | 3-Hydroxy-Octadecenoyl Carnitine [extracellular] <-> 3-Hydroxy-Octadecenoyl Carnitine [cytosol] | several | - | - | 19720082
Production of 3-Hydroxyoctadecadienoylcarnitine | L-carnitine + 3-hydroxyoctadecadienoyl-CoA <-> CoA + 3-Hydroxyoctadecadienoylcarnitine | cytosol | 2.3.1.21 | CPT1A or CPT1C or CPT1B | 15794660
Transport of 3-Hydroxyoctadecadienoylcarnitine | 3-Hydroxyoctadecadienoylcarnitine [extracellular] <-> 3-Hydroxyoctadecadienoylcarnitine [cytosol] | several | - | - | -
Production of 3-Hydroxyoctadecanoylcarnitine | L-carnitine + (S)-3-hydroxyoctadecanoyl-CoA <-> CoA + 3-Hydroxyoctadecanoyl Carnitine | cytosol | 2.3.1.21 | CPT1A or CPT1C or CPT1B | 7977144
Transport of 3-Hydroxyoctadecanoyl Carnitine | 3-Hydroxyoctadecanoyl Carnitine [extracellular] <-> 3-Hydroxyoctadecanoyl Carnitine [cytosol] | several | - | - | 19720082

Subsystem: Fatty acid oxidation